iIS312_Trypomastigote_20260219_7027 (ranaabarghout/kinGEMs): Transport
Organism: an organism or community that the file does not name
127 reactions.
The model file names no subsystems; reactions are grouped by the subsystem or pathway that their identifiers have in BiGG, VMH, KEGG or MetaCyc, so a group may be only a fragment of its pathway.

- H+ [extracellular space] + Uracil [extracellular space] => H+ [cytosol] + Uracil [cytosol]. Uracil transport in via proton symport, no gene assigned.
- CO2 [cytosol] => CO2 [extracellular space]. CO2t_reverse, no gene assigned.
- L-Alanine [cytosol] => L-Alanine [extracellular space]. ALAPAT4te_reverse, no gene assigned.
- Glycerol [peroxisome/glyoxysome] => Glycerol [cytosol]. GLYCtg_reverse, no gene assigned.
- B DASH D DASH glucose c [peroxisome/glyoxysome] => B DASH D DASH glucose c [cytosol]. GLCBtg_reverse, no gene assigned.
- A DASH D DASH glucose c [peroxisome/glyoxysome] => A DASH D DASH glucose c [cytosol]. GLCAtg_reverse, no gene assigned.
- Glycine [mitochondria] => Glycine [cytosol]. GLYtm_reverse, no gene assigned.
- Glycine [cytosol] => Glycine [extracellular space]. GLYt_reverse, no gene assigned.
- Glycine [cytosol] + H+ [cytosol] => Glycine [extracellular space] + H+ [extracellular space]. GLYt2r_reverse, no gene assigned.
- H+ [mitochondria] + L-Proline [mitochondria] => H+ [cytosol] + L-Proline [cytosol]. PROtm_1_reverse, no gene assigned.
- H+ [cytosol] + L-Proline [cytosol] => H+ [extracellular space] + L-Proline [extracellular space]. PROt2r_copy2_reverse, no gene assigned.
- ATP C10H12N5O13P3 [cytosol] + H2O [cytosol] + L-Proline [extracellular space] => ADP C10H12N5O10P2 [cytosol] + H+ [cytosol] + Phosphate [cytosol] + L-Proline [cytosol]. L-proline transport via ABC system, no gene assigned.
- Acetyl-CoA [mitochondria] => Acetyl-CoA [cytosol]. ACCOAtm_1_reverse, no gene assigned.
- H2O [peroxisome/glyoxysome] => H2O [cytosol]. H2Otp_reverse, no gene assigned.
- CoA [mitochondria] => CoA [cytosol]. COAtim_reverse, no gene assigned.
- H+ [mitochondria] + Phosphate [mitochondria] => H+ [cytosol] + Phosphate [cytosol]. PIt2m_reverse, no gene assigned.
- Ammonium [mitochondria] => Ammonium [cytosol]. NH4tm_reverse, no gene assigned.
- Succinate [peroxisome/glyoxysome] => Succinate [cytosol]. SUCCtp_reverse, no gene assigned.
- L-Malate [mitochondria] + Succinate [cytosol] => L-Malate [cytosol] + Succinate [mitochondria]. DICtm_reverse, no gene assigned.
- L-Malate [cytosol] => L-Malate [peroxisome/glyoxysome]. MAL_Ltx_reverse, no gene assigned.
- Citrate [mitochondria] + L-Malate [cytosol] => Citrate [cytosol] + L-Malate [mitochondria]. CITtam_reverse, no gene assigned.
- Citrate [cytosol] + H+ [cytosol] => Citrate [extracellular space] + H+ [extracellular space]. CITt2r_reverse, no gene assigned.
- 2-Oxoglutarate [cytosol] + L-Malate [mitochondria] => 2-Oxoglutarate [mitochondria] + L-Malate [cytosol]. AKGMALtm_reverse, no gene assigned.
- H+ [cytosol] + Succinate [cytosol] => H+ [extracellular space] + Succinate [extracellular space]. SUCCt2r_reverse, no gene assigned.
- O2 [mitochondria] => O2 [cytosol]. O2tm_reverse, no gene assigned.
- Oxaloacetate [mitochondria] => Oxaloacetate [cytosol]. OAtm1_reverse, no gene assigned.
- Oxaloacetate [cytosol] => Oxaloacetate [peroxisome/glyoxysome]. HMR_9680_reverse, no gene assigned.
- Phosphate [peroxisome/glyoxysome] => Phosphate [cytosol]. PItx_reverse, no gene assigned.
- H+ [peroxisome/glyoxysome] => H+ [cytosol]. Htx_reverse, no gene assigned.
- DCTP [nucleus] => DCTP [cytosol]. DCTPtn_reverse, no gene assigned.
- IDP [nucleus] => IDP [cytosol]. IDPtn_reverse, no gene assigned.
- ITP [nucleus] => ITP [cytosol]. ITPtn_reverse, no gene assigned.
- H2O [cytosol] => H2O [extracellular space]. H2Ot_reverse, no gene assigned.
- Acetate [mitochondria] => Acetate [cytosol]. ACtm_reverse, no gene assigned.
- Acetate [cytosol] => Acetate [extracellular space]. ACtr_reverse, no gene assigned.
- Acetate [cytosol] + H+ [cytosol] => Acetate [extracellular space] + H+ [extracellular space]. ACt2r_reverse, no gene assigned.
- H+ [cytosol] + Phosphate [cytosol] => H+ [extracellular space] + Phosphate [extracellular space]. PIt2r_reverse, no gene assigned.
- CO2 [peroxisome/glyoxysome] => CO2 [cytosol]. CO2tp_reverse, no gene assigned.
- CO2 [mitochondria] => CO2 [cytosol]. CO2tm_reverse, no gene assigned.
- L-Alanine [cytosol] => L-Alanine [mitochondria]. ALAtmi_reverse, no gene assigned.
- H2O [mitochondria] => H2O [cytosol]. H2Otm_reverse, no gene assigned.
- H+ [mitochondria] + L-Threonine [mitochondria] => H+ [cytosol] + L-Threonine [cytosol]. THRt2m_reverse, no gene assigned.
- H+ [cytosol] + L-Threonine [cytosol] => H+ [extracellular space] + L-Threonine [extracellular space]. THRt2r_copy2_reverse, no gene assigned.
- Phosphoenolpyruvate [peroxisome/glyoxysome] => Phosphoenolpyruvate [cytosol]. PEPt_reverse, no gene assigned.
- Glycerol [extracellular space] => Glycerol [cytosol]. GLYCt_reverse, no gene assigned.
- Ammonium [cytosol] => Ammonium [extracellular space]. NH4t_reverse, no gene assigned.
- O2 [cytosol] => O2 [extracellular space]. O2t_reverse, no gene assigned.
- 1 2 Diacylglycerol L major [endoplasmic reticulum] => 1 2 Diacylglycerol L major [cytosol]. 12DGRter_reverse, no gene assigned.
- DGMP [endoplasmic reticulum] => DGMP [cytosol]. DGMPter_reverse, no gene assigned.
- GMP [endoplasmic reticulum] => GMP [cytosol]. GMPter_reverse, no gene assigned.
- AMP [endoplasmic reticulum] => AMP C10H12N5O7P [cytosol]. AMPtr_reverse, no gene assigned.
- Phosphatidyl 1D myo inositol L major [endoplasmic reticulum] => Phosphatidyl 1D myo inositol L major [cytosol]. PTD1INOter_reverse, no gene assigned.
- DGDP [endoplasmic reticulum] => DGDP [cytosol]. DGDPter_reverse, no gene assigned.
- Choline [cytosol] + H+ [cytosol] => Choline [extracellular space] + H+ [extracellular space]. CHLt2_reverse, no gene assigned.
- H+ [cytosol] + L-Lysine [cytosol] => H+ [extracellular space] + L-Lysine [extracellular space]. LYSt2r_reverse, no gene assigned.
- L-Alanine [cytosol] + H+ [cytosol] => L-Alanine [extracellular space] + H+ [extracellular space]. ALAt2r_reverse, no gene assigned.
- Ergosterol [cytosol] => Ergosterol [extracellular space]. ERGSTt_reverse, no gene assigned.
- H+ [cytosol] + L-Methionine [cytosol] => H+ [extracellular space] + L-Methionine [extracellular space]. METt2r_reverse, no gene assigned.
- L-Cysteine [cytosol] + H+ [cytosol] => L-Cysteine [extracellular space] + H+ [extracellular space]. CYSt2r_reverse, no gene assigned.
- Nicotinate [cytosol] => Nicotinate [extracellular space]. NACt_reverse, no gene assigned.
- Nicotinamide [cytosol] => Nicotinamide [extracellular space]. NCAMUP_reverse, no gene assigned.
- Ammonia [extracellular space] => Ammonia [cytosol]. NH3te_reverse, no gene assigned.
- H+ [cytosol] + Thymine [extracellular space] => H+ [extracellular space] + Thymine [cytosol]. THYMt3r_reverse, no gene assigned.
- L Ornithine C5H13N2O2 [cytosol] => L Ornithine C5H13N2O2 [peroxisome/glyoxysome]. ORNtg_reverse, no gene assigned.
- L-Arginine [peroxisome/glyoxysome] => L-Arginine [cytosol]. ARGtg_reverse, no gene assigned.
- L-Arginine [cytosol] + H+ [cytosol] => L-Arginine [extracellular space] + H+ [extracellular space]. ARGt2r_reverse, no gene assigned.
- Reduced glutathione [peroxisome/glyoxysome] => Reduced glutathione [cytosol]. Gthrdtg_reverse, no gene assigned.
- Reduced glutathione [cytosol] => Reduced glutathione [extracellular space]. GTHRDt2_reverse, no gene assigned.
- L-Asparagine [peroxisome/glyoxysome] => L-Asparagine [cytosol]. ASNtg_reverse, no gene assigned.
- L-Asparagine [cytosol] + H+ [cytosol] => L-Asparagine [extracellular space] + H+ [extracellular space]. ASNt2r_reverse, no gene assigned.
- L-Asparagine [extracellular space] + H+ [extracellular space] => L-Asparagine [cytosol] + H+ [cytosol]. L asparagine reversible transport via proton symport, no gene assigned.
- Oxidized glutathione [peroxisome/glyoxysome] => Oxidized glutathione [cytosol]. GTHOXtg_reverse, no gene assigned.
- L-Ribulose [peroxisome/glyoxysome] => L-Ribulose [cytosol]. RBLLtg_reverse, no gene assigned.
- L-Ribulose 5-phosphate [peroxisome/glyoxysome] => L-Ribulose 5-phosphate [cytosol]. RU5PLtg_reverse, no gene assigned.
- Hydroxymethylglutaryl CoA [peroxisome/glyoxysome] => Hydroxymethylglutaryl CoA [cytosol]. HMGCOAtx_reverse, no gene assigned.
- UDPglucose [peroxisome/glyoxysome] => UDPglucose [cytosol]. UDPGtg_reverse, no gene assigned.
- UDPgalactose [peroxisome/glyoxysome] => UDPgalactose [cytosol]. UDPGALtg_1_reverse, no gene assigned.
- CMP [mitochondria] => CMP [cytosol]. CMPtm_reverse, no gene assigned.
- L-Glutamine [mitochondria] => L-Glutamine [cytosol]. GLNtm_reverse, no gene assigned.
- L-Glutamine [cytosol] + H+ [cytosol] => L-Glutamine [extracellular space] + H+ [extracellular space]. GLNt2r_reverse, no gene assigned.
- L-Glutamate [mitochondria] => L-Glutamate [cytosol]. GLUt7m_reverse, no gene assigned.
- L-Glutamate [cytosol] + H+ [cytosol] => L-Glutamate [extracellular space] + H+ [extracellular space]. GLUt2r_copy2_reverse, no gene assigned.
- 1 2 Diacylglycerol L major [mitochondria] => 1 2 Diacylglycerol L major [cytosol]. 12DGRtm_reverse, no gene assigned.
- Acetoacetate [mitochondria] => Acetoacetate [cytosol]. ACACtm_reverse, no gene assigned.
- DTMP [mitochondria] => DTMP [cytosol]. r1117_reverse, no gene assigned.
- Thymidine [mitochondria] => Thymidine [cytosol]. THYMDtm_reverse, no gene assigned.
- Acyl carrier protein [mitochondria] => Acyl carrier protein [cytosol]. ACPexch_reverse, no gene assigned.
- 3-Methylglutaconyl-CoA [mitochondria] => 3-Methylglutaconyl-CoA [cytosol]. 3MGCOAtm_reverse, no gene assigned.
- L-Leucine [mitochondria] => L-Leucine [cytosol]. LEUt5m_reverse, no gene assigned.
- H+ [cytosol] + L-Leucine [cytosol] => H+ [extracellular space] + L-Leucine [extracellular space]. LEUt2r_reverse, no gene assigned.
- H+ [extracellular space] + L-Leucine [extracellular space] => H+ [cytosol] + L-Leucine [cytosol]. L leucine reversible transport via proton symport, no gene assigned.
- L-Valine [mitochondria] => L-Valine [cytosol]. VALt5m_reverse, no gene assigned.
- H+ [cytosol] + L-Valine [cytosol] => H+ [extracellular space] + L-Valine [extracellular space]. VALt2r_reverse, no gene assigned.
- H+ [extracellular space] + L-Valine [extracellular space] => H+ [cytosol] + L-Valine [cytosol]. L valine reversible transport via proton symport, no gene assigned.
- Palmitoyl-CoA (n-C16:0CoA) [cytosol] => Palmitoyl-CoA (n-C16:0CoA) [mitochondria]. PMTCOAtm_reverse, no gene assigned.
- Oxidized glutathione [mitochondria] => Oxidized glutathione [cytosol]. GTHOXtm_reverse, no gene assigned.
- H+ [mitochondria] + L-Tyrosine [mitochondria] => H+ [cytosol] + L-Tyrosine [cytosol]. TYRt2m_reverse, no gene assigned.
- CMP [nucleus] => CMP [cytosol]. CMPtn_reverse, no gene assigned.
- UDP [nucleus] => UDP [cytosol]. UDPtn_reverse, no gene assigned.
- DTDP [nucleus] => DTDP [cytosol]. DTDPtn_reverse, no gene assigned.
- DTTP [nucleus] => DTTP [cytosol]. DTTPtn_reverse, no gene assigned.
- Reduced tryparedoxin [nucleus] => Reduced tryparedoxin [cytosol]. TRPDRDtn_reverse, no gene assigned.
- Oxidized tryparedoxin [nucleus] => Oxidized tryparedoxin [cytosol]. TRPDOXtn_reverse, no gene assigned.
- DUMP [nucleus] => DUMP [cytosol]. DUMPtn_reverse, no gene assigned.
- DIDP; 2'-deoxyinosine-5'-diphosphate(3-) [nucleus] => DIDP; 2'-deoxyinosine-5'-diphosphate(3-) [cytosol]. DIDPtn_reverse, no gene assigned.
- DITP(4-) [nucleus] => DITP(4-) [cytosol]. DITPtn_reverse, no gene assigned.
- GTP [nucleus] => GTP [cytosol]. GTPtn_reverse, no gene assigned.
- DGTP [nucleus] => DGTP [cytosol]. DGTPtn_reverse, no gene assigned.
- H+ [extracellular space] + L-Histidine [extracellular space] => H+ [cytosol] + L-Histidine [cytosol]. L histidine reversible transport via proton symport, no gene assigned.
- H+ [cytosol] + L-Histidine [cytosol] => H+ [extracellular space] + L-Histidine [extracellular space]. HISt2r_reverse, no gene assigned.
- H+ [extracellular space] + L-Isoleucine [extracellular space] => H+ [cytosol] + L-Isoleucine [cytosol]. L isoleucine reversible transport via proton symport, no gene assigned.
- H+ [cytosol] + L-Isoleucine [cytosol] => H+ [extracellular space] + L-Isoleucine [extracellular space]. ILEt2r_reverse, no gene assigned.
- H+ [extracellular space] + L-Phenylalanine [extracellular space] => H+ [cytosol] + L-Phenylalanine [cytosol]. L phenylalanine reversible transport via proton symport, no gene assigned.
- H+ [cytosol] + L-Phenylalanine [cytosol] => H+ [extracellular space] + L-Phenylalanine [extracellular space]. PHEt2r_reverse, no gene assigned.
- D-Alanine [extracellular space] + H+ [extracellular space] => D-Alanine [cytosol] + H+ [cytosol]. D-alanine transport via proton symport, no gene assigned.
- D-Alanine [cytosol] + H+ [cytosol] => D-Alanine [extracellular space] + H+ [extracellular space]. DALAt2r_reverse, no gene assigned.
- H+ [extracellular space] + L-Serine [extracellular space] => H+ [cytosol] + L-Serine [cytosol]. L serine reversible transport via proton symport, no gene assigned.
- H+ [cytosol] + L-Serine [cytosol] => H+ [extracellular space] + L-Serine [extracellular space]. SERt2r_reverse, no gene assigned.
- Hydrogen sulfide [cytosol] => Hydrogen sulfide [extracellular space]. H2s transport (diffusion), no gene assigned.
- Hydrogen sulfide [extracellular space] => Hydrogen sulfide [cytosol]. H2St1_reverse, no gene assigned.
- H+ [extracellular space] + Myo-Inositol [extracellular space] => H+ [cytosol] + Myo-Inositol [cytosol]. Inositol transport in via proton symport, no gene assigned.
- H+ [cytosol] + Myo-Inositol [cytosol] => H+ [extracellular space] + Myo-Inositol [extracellular space]. INSTt2_reverse, no gene assigned.
- L-Aspartate [cytosol] + L-Glutamate [mitochondria] => L-Aspartate [mitochondria] + L-Glutamate [cytosol]. ASPGLU2m_reverse, no gene assigned.
- L-Aspartate [mitochondria] => L-Aspartate [cytosol]. ASPt3m_reverse, no gene assigned.
- L-Aspartate [cytosol] + H+ [cytosol] => L-Aspartate [extracellular space] + H+ [extracellular space]. ASPt2r_copy2_reverse, no gene assigned.
- Dihydroxyacetone phosphate [cytosol] + Glycerol 3-phosphate [peroxisome/glyoxysome] => Dihydroxyacetone phosphate [peroxisome/glyoxysome] + Glycerol 3-phosphate [cytosol]. GLYC3P_DHAPtg_reverse, no gene assigned.
- Glycerol 3-phosphate [cytosol] => Glycerol 3-phosphate [peroxisome/glyoxysome]. GLY3Pt_reverse, no gene assigned.